One subsystem of AGORA2 Escherichia coli O104 H4 str 11 02030, a genome-scale metabolic model of Escherichia coli O104 H4 str 11 02030, version 2.01: 6 reactions and 2 genes.

reaction | equation | compartment | EC | gene rule | PMID
7-alpha-hydroxysteroid dehydrogenase | Cholate + Nicotinamide adenine dinucleotide <-> 3alpha,12alpha-Dihydroxy-7-oxo-5beta-cholanate + proton + Nicotinamide adenine dinucleotide - reduced | cytosol | - | - | -
7-alpha hydroxysteroid dehydrogenase, NAD+ dependent, cholate specific, periplasmatic | Cholate [periplasm] + Nicotinamide adenine dinucleotide [cytosol] <-> 3alpha,12alpha-Dihydroxy-7-oxo-5beta-cholanate [periplasm] + proton [cytosol] + Nicotinamide adenine dinucleotide - reduced [cytosol] | several | - | - | -
7-alpha hydroxysteroid dehydrogenase, NAD+ dependent, chenodeoxycholate specific, periplasmatic | chenodeoxycholate [periplasm] + Nicotinamide adenine dinucleotide [cytosol] <-> 7-Dehydrochenodeoxycholate [periplasm] + proton [cytosol] + Nicotinamide adenine dinucleotide - reduced [cytosol] | several | - | - | -
Glycodeoxycholate hydrolysis by bile salt hydrolase (EC 3.5.1.24), periplasmatic | Glycodeoxycholic Acid + Water -> deoxycholic acid + Glycine + proton | periplasm | - | - | -
rxn03289 | 3alpha,7alpha,12alpha,24-Tetrahydroxy-5beta-cholestanoyl-CoA + Nicotinamide adenine dinucleotide <-> 3alpha,7alpha,12alpha-trihydroxy-24-oxo-5beta-cholestan-26-oyl-CoA(4-) + proton + Nicotinamide adenine dinucleotide - reduced | cytosol | - | BAE56_RS11955 or BAE56_RS03175 | -
Taurodeoxycholate hydrolysis by bile salt hydrolase (EC 3.5.1.24), periplasmatic | Water + Taurodeoxycholic acid -> deoxycholic acid + Taurine | periplasm | - | - | -

Subsystem: Bile acid metabolism